Reactions with no subsystem in an organism or community that the file does not name
Subsystem of SRR9205699.asm1 (Gibbons-Lab/2021_microbiome_course_data), a genome-scale metabolic model of an organism or community that the file does not name. It holds 28 reactions and 21 genes.

1. Aryl alcohol dehydrogenase
   Nicotinamide adenine dinucleotide - reduced + Phenylacetaldehyde <-> Nicotinamide adenine dinucleotide + Phenylethyl alcohol  (cytosol)

2. Phosphoribosylaminoimidazole carboxylase
   5-amino-1-(5-phospho-D-ribosyl)imidazole + ATP + CO2 + H2O -> 5-Carboxyamino-1-(5-phospho-D-ribosyl)imidazole + ADP + 2 H+ + Phosphate  (cytosol)
   Genes: k141_26_21

3. Phosphoribosylaminoimidazole carboxymutase
   5-Carboxyamino-1-(5-phospho-D-ribosyl)imidazole -> 5-amino-1-(5-phospho-D-ribosyl)imidazole-4-carboxylate  (cytosol)
   Genes: k141_26_22

4. L-aspartate oxidase (deaminating; oxaloacetate)
   L-Aspartate + H2O + O2 -> Hydrogen peroxide + H+ + Ammonia + Oxaloacetate  (cytosol)
   Genes: k141_42_375

5. Catalase  periplasm
   2 Hydrogen peroxide -> 2 H2O + O2  (periplasm)
   Genes: k141_45_121

6. CTP synthase (NH3)
   ATP + Ammonia + UTP -> ADP + CTP + H+ + Phosphate  (cytosol)
   Genes: k141_10_67

7. Biomass reaction
   0.000223 10-Formyltetrahydrofolate + 0.513689 L-Alanine + 0.000223 S-Adenosyl-L-methionine + 0.295792 L-Arginine + 0.241055 L-Asparagine + 0.241055 L-Aspartate + 54.1248 ATP + 0.005205 Calcium + 0.005205 Chloride + 0.000576 Coenzyme A + 0.0001 Co2+ + 0.133508 CTP + 0.000709 Copper + 0.09158 L-Cysteine + 0.026166 DATP + 0.027017 DCTP + 0.027017 DGTP + 0.026166 DTTP + 0.000223 Flavin adenine dinucleotide oxidized + 0.006715 Fe2+ + 0.007808 Iron (Fe3+) + 0.26316 L-Glutamine + 0.26316 L-Glutamate + 0.612638 Glycine + 0.215096 GTP + 48.6015 H2O + 0.094738 L-Histidine + 0.290529 L-Isoleucine + 0.195193 Potassium + 0.450531 L-Leucine + 0.343161 L-Lysine + 0.153686 L-Methionine + 0.008675 Magnesium + 0.000223 5,10-Methylenetetrahydrofolate + 0.000691 Manganese + 0.0001 Menaquinol 8 + 0.001831 Nicotinamide adenine dinucleotide + 0.000447 Nicotinamide adenine dinucleotide phosphate + 0.185265 L-Phenylalanine + 0.221055 L-Proline + 0.000223 Pyridoxal 5'-phosphate + 0.000223 Riboflavin C17H20N4O6 + 0.215792 L-Serine + 0.004338 Sulfate + 0.000223 5,6,7,8-Tetrahydrofolate + 0.000223 Thiamine diphosphate + 0.253687 L-Threonine + 0.056843 L-Tryptophan + 0.137896 L-Tyrosine + 0.1 Undecaprenyl-diphospho-N-acetylmuramoyl-(N-acetylglucosamine)-L-ala-D-glu-meso-2,6-diaminopimeloyl-D-ala-D-ala + 0.144104 UTP + 0.423162 L-Valine + 0.000341 Zinc -> 53.95 ADP + 53.95 H+ + 53.9457 Phosphate + 0.773903 Diphosphate  (cytosol)

8. FGFT
   N2-Formyl-N1-(5-phospho-D-ribosyl)glycinamide + 2 H+ + 5,6,7,8-Tetrahydrofolate -> N1-(5-Phospho-D-ribosyl)glycinamide + H2O + 5,10-Methenyltetrahydrofolate  (cytosol)
   Genes: k141_26_16 or k141_31_37

9. Fumarate reductase NADH
   Fumarate + H+ + Nicotinamide adenine dinucleotide - reduced -> Nicotinamide adenine dinucleotide + Succinate  (cytosol)
   Genes: k141_1_72

10. Aldose 1 epimerase
   D-Galactose <-> Alpha D galactose  (cytosol)
   Genes: k141_45_139

11. Galactokinase
   Alpha D galactose + ATP -> ADP + Alpha-D-Galactose 1-phosphate + H+  (cytosol)
   Genes: k141_45_79

12. Glutamine synthetase
   ATP + L-Glutamate + Ammonia -> ADP + L-Glutamine + Phosphate  (cytosol)
   Genes: k141_14_27

13. Glutamyl tRNA synthetase
   ATP + L-Glutamate + TRNA (Glu) -> AMP + L-Glutamyl-tRNA(Glu) + Diphosphate  (cytosol)
   Genes: k141_45_140

14. Glycine oxidoreductase (NADH)
   Glyoxylate + 2 H+ + Nicotinamide adenine dinucleotide - reduced + Ammonia -> Glycine + H2O + Nicotinamide adenine dinucleotide  (cytosol)
   Genes: k141_47_24

15. Histidinol dehydrogenase
   L-Histidinol + Nicotinamide adenine dinucleotide -> 2 H+ + L-Histidinal + Nicotinamide adenine dinucleotide - reduced  (cytosol)
   Genes: k141_34_29

16. Histidinal dehydrogenase
   H2O + L-Histidinal + Nicotinamide adenine dinucleotide -> H+ + L-Histidine + Nicotinamide adenine dinucleotide - reduced  (cytosol)
   Genes: k141_34_29

17. 2C-methyl-D-erythritol 2,4 cyclodiphosphate dehydratase (FRDX)
   2-C-methyl-D-erythritol 2,4-cyclodiphosphate + 2 Reduced ferredoxin + H+ -> 2 Oxidized ferredoxin + 1-hydroxy-2-methyl-2-(E)-butenyl 4-diphosphate + H2O  (cytosol)
   Genes: k141_42_126

18. NADH peroxidase, EC 1.11.1.1
   Hydrogen peroxide + H+ + Nicotinamide adenine dinucleotide - reduced -> 2 H2O + Nicotinamide adenine dinucleotide  (cytosol)
   Genes: k141_42_120 and k141_42_121
   Rhea 18509, 18510; KEGG R00090; MetaNetX MNXR101879

19. NADH oxidase, EC 1.6.3.1, 1.6.3.3
   H+ + Nicotinamide adenine dinucleotide - reduced + O2 -> Hydrogen peroxide + Nicotinamide adenine dinucleotide  (cytosol)
   Genes: k141_47_8
   Rhea 11264, 11265; KEGG R07171; MetaNetX MNXR102010

20. PDC
   2-(alpha-Hydroxyethyl)thiamine diphosphate <-> Acetaldehyde + Thiamine diphosphate  (cytosol)

21. Pyruvate acetaldehydetransferase (decarboxylating)
   2 H+ + Pyruvate + Thiamine diphosphate -> 2-(alpha-Hydroxyethyl)thiamine diphosphate + CO2  (cytosol)
   Genes: k141_67_30

22. 2-aceto-2-hydroxybutanoate synthase
   2-(alpha-Hydroxyethyl)thiamine diphosphate + 2-Oxobutanoate -> (S)-2-Aceto-2-hydroxybutanoate + H+ + Thiamine diphosphate  (cytosol)
   Genes: k141_67_30

23. Acetolactate synthase
   2-(alpha-Hydroxyethyl)thiamine diphosphate + Pyruvate -> (S)-2-Acetolactate + H+ + Thiamine diphosphate  (cytosol)
   Genes: k141_67_30

24. Phosphonate hydrogenase (periplasm)
   H2O + Phosphonate -> Hydrogen + Phosphate  (periplasm)
   Genes: k141_19_4
   Rhea 29451, 29452; MetaNetX MNXR103149

25. Prenyl transferase
   Farnesyl diphosphate + 4 Isopentenyl diphosphate -> All-trans-Heptaprenyl diphosphate + 4 Diphosphate  (cytosol)
   Genes: k141_23_297

26. Urease
   H2O + Urea -> CO2 + 2 Ammonia  (cytosol)

27. Anthranilate synthase (NH3)
   Chorismate + Ammonia -> Anthranilate + H2O + Pyruvate  (cytosol)

28. L-alanine dehydrogenase
   2 H+ + Nicotinamide adenine dinucleotide - reduced + Ammonia + Pyruvate -> L-Alanine + H2O + Nicotinamide adenine dinucleotide  (cytosol)
   Genes: k141_47_24

Genes: k141_67_30, k141_26_21, k141_26_22, k141_47_24, k141_42_375, k141_45_121, k141_10_67, k141_26_16, k141_31_37, k141_1_72, k141_45_79, k141_45_139, k141_14_27, k141_45_140, k141_34_29, k141_42_126, k141_42_120, k141_42_121, k141_47_8, k141_19_4, k141_23_297